518.0 (lanl/friendlyNets): Phenylalanine metabolism
Organism: Bordetella bronchiseptica
10 reactions and 31 genes.
The model file names no subsystems; reactions are grouped by the subsystem or pathway that their identifiers have in BiGG, VMH, KEGG or MetaCyc, so a group may be only a fragment of its pathway.

1. acetaldehyde:NAD+ oxidoreductase (CoA-acetylating) (rxn00171_c0), EC 1.2.1.10
   Acetaldehyde + NAD + CoA <-> NADH + Acetyl-CoA + H+  (cytosol)
   Genes: QIY02214.1 or QIX98628.1

2. Succinyl-CoA:acetyl-CoA C-acyltransferase (rxn00598_c0), EC 2.3.1.-, 2.3.1.16, 2.3.1.174
   Acetyl-CoA + 5 H+ + Succinyl-CoA -> CoA + 3-Oxoadipyl-CoA  (cytosol)
   Genes: QIX99279.1

3. (S)-3-hydroxyacyl-CoA:NAD+ oxidoreductase (rxn04750_c0), EC 1.1.1.157, 1.1.1.35
   (3S)-3-Hydroxyadipyl-CoA + NAD + 4 H+ <-> NADH + 3-Oxoadipyl-CoA  (cytosol)
   Genes: QIX98646.1 or QIY00483.1 or QIX98936.1 or QIY02534.1 or QIY02466.1

4. 3-oxo-5,6-dehydrosuberyl-CoA thiolase (rxn16680_c0), EC 2.3.1.16
   (5Z)-7-carboxy-3-oxohept-5-enoyl-CoA + CoA <-> 5-Carboxy-2-pentenoyl-CoA + Acetyl-CoA  (cytosol)
   Genes: QIX99468.1

5. 2-Hydroxy-6-oxonona-2,4-diene-1,9-dioate succinylhydrolase (rxn01895_c0), EC 3.7.1.-, 3.7.1.14
   2-Hydroxy-6-oxonona-2,4-diene-1,9-dioate + H2O -> Oxopent-4-enoate + Succinate + H+  (cytosol)
   Genes: QIY03113.1

6. Phenylacetate:CoA ligase (rxn01842_c0), EC 6.2.1.30
   PACT + ATP + CoA -> Phenylacetyl-CoA + PPi + AMP + 2 H+  (cytosol)
   Genes: QIX99466.1 or QIY01559.1 or QIY02770.1

7. phenylacetyl-CoA:oxygen oxidoreductase (1,2-epoxidizing) (rxn16679_c0), EC 1.14.13.149
   NADPH + O2 + H+ + Phenylacetyl-CoA -> 2-(1,2-Epoxy-1,2-dihydrophenyl)acetyl-CoA + H2O + NADP  (cytosol)
   Genes: QIX99472.1 or QIX99473.1 or QIX99471.1 or QIX99470.1 or QIX99474.1

8. 2-hydroxy-6-ketononotrienedioate hydrolase (rxn04604_c0), EC 3.7.1.-, 3.7.1.14
   2-Hydroxy-6-ketononatrienedioate + H2O -> H+ + Fumarate + Oxopent-4-enoate  (cytosol)
   Genes: QIY03113.1

9. L-Phenylalanine:2-oxoglutarate aminotransferase (rxn00493_c0), EC 2.6.1.1, 2.6.1.5, 2.6.1.57
   2-Oxoglutarate + L-Phenylalanine <-> L-Glutamate + Phenylpyruvate  (cytosol)
   Genes: QIX99096.1 or QIY01499.1 or QIX98944.1 or QIX99014.1 or QIY00876.1 or QIY02606.1 or QIY03110.1 or QIX99548.1 or QIY03139.1 or QIX99096.1 or QIY01916.1 or (QIY02738.1 and (QIY02738.1 or QIY00736.1))

10. Phenylpyruvate:oxygen oxidoreductase (hydroxylating,decarboxylating) (rxn00999_c0), EC 1.13.11.27
   Phenylpyruvate + O2 -> 2-Hydroxyphenylacetate + CO2  (cytosol)
   Genes: QIY00130.1